Cysteine and methionine metabolism in Francisella tularensis subsp. tularensis SCHU S4
Subsystem of 177416.18 (emmamglass/Bacterial_Pathogens_GENRE_Database), a genome-scale metabolic model of Francisella tularensis subsp. tularensis SCHU S4. It holds 16 reactions and 15 genes.
The model file names no subsystems; reactions are grouped by the subsystem or pathway that their identifiers have in BiGG, VMH, KEGG or MetaCyc, so a group may be only a fragment of its pathway.
The model names genes by KEGG entries, such as ftu:FTT_0577. These are probably homologs, not this organism's own genes.

1. L-Serine hydro-lyase (deaminating) (rxn00426_c), EC 4.3.1.17
   L-Serine <-> Dehydroalanine + H2O  (cytosol)
   Genes: ftu:FTT_0577

2. 3-Sulfino-L-alanine 4-carboxy-lyase (rxn00624_c), EC 4.1.1.12
   3-Sulfinoalanine + H+ <-> Sulfur dioxide + L-Alanine  (cytosol)
   Genes: ftq:RO31_0955 or ftm:FTM_0420

3. 3-Mercaptopyruvate:cyanide sulfurtransferase (rxn02229_c), EC 2.8.1.2
   Mercaptopyruvate + Sulfite <-> Pyruvate + H2S2O3  (cytosol)
   Genes: ftu:FTT_1748

4. (R)-2-hydroxyacid:NAD+ oxidoreductase (rxn04934_c), EC 1.1.1.272, 1.1.1.337
   (2R)-3-Sulfolactate + NAD <-> 3-Sulfopyruvate + NADH + H+  (cytosol)
   Genes: ftu:FTT_0535c

5. L-Cysteate:2-oxoglutarate aminotransferase (rxn33740_c), EC 2.6.1.1
   L-Cysteate + 2-Oxoglutarate <-> L-Glutamate + 3-Sulfopyruvate  (cytosol)
   Genes: ftu:FTT_0884c or ftu:FTT_1165c

6. 3-Sulfino-L-Alanine:2-Oxoglutarate Aminotransferase (rxn33295_c), EC 2.6.1.1
   2-Oxoglutarate + 3-Sulfinoalanine <-> 3-Sulfinopyruvate + L-Glutamate  (cytosol)
   Genes: ftu:FTT_0884c or ftu:FTT_1165c

7. CGT (rxn34671_c), EC 2.6.1.1, 2.6.1.3
   L-Glutamate + Mercaptopyruvate <-> 2-Oxoglutarate + L-Cysteine  (cytosol)
   Genes: ftu:FTT_0884c or ftu:FTT_1165c

8. DNA (cytosine-5-)-methyltransferase (rxn35283_c), EC 2.1.1.37
   S-Adenosyl-L-methionine + DNA cytosine <-> S-Adenosyl-homocysteine + DNA 5-methylcytosine + H+  (cytosol)
   Genes: cprv:CYPRO_0581 or ank:AnaeK_3948 or fto:X557_09555

9. S-Adenosyl-L-homocysteine homocysteinylribohydrolase (rxn00143_c), EC 3.2.2.9
   H2O + S-Adenosyl-homocysteine <-> S-Ribosylhomocysteine + Adenine  (cytosol)
   Genes: ftu:FTT_0397

10. S-Methyl-5'-Thioadenosine:Phosphate S-Methyl-5-Thio-Alpha-D-Ribosyl-Transferase (rxn01022_c), EC 2.4.2.28
   methylthioribose-1-phosphate + Adenine -> Phosphate + 5-Methylthioadenosine  (cytosol)
   Genes: bex:A11Q_868

11. Putrescine Aminopropyltransferase (rxn28988_c), EC 2.5.1.16
   Putrescine + S-Adenosylmethioninamine <-> 5-Methylthioadenosine + Spermidine + H+  (cytosol)
   Genes: ftu:FTT_0431

12. S-Adenosylmethioninamine:Spermidine 3-Aminopropyltransferase (rxn34576_c), EC 2.5.1.16, 2.5.1.22
   Spermine + H+ + 5-Methylthioadenosine <-> Spermidine + S-Adenosylmethioninamine  (cytosol)
   Genes: ftu:FTT_0431

13. 5'-methylthioadenosine nucleosidase (rxn30734_c), EC 3.2.2.16, 3.2.2.9
   H2O + 5-Methylthioadenosine <-> 5-Methylthio-D-ribose + Adenine  (cytosol)
   Genes: ftu:FTT_0397

14. Adenosylmethionine Decarboxylase (rxn32132_c), EC 4.1.1.50
   S-Adenosyl-L-methionine + H+ -> CO2 + S-Adenosylmethioninamine  (cytosol)
   Genes: ftq:RO31_0485

15. Methionine Adenosyltransferase (rxn28979_c), EC 2.5.1.6
   H2O + ATP + L-Methionine -> Phosphate + PPi + S-Adenosyl-L-methionine + H+  (cytosol)
   Genes: ftu:FTT_0149c

16. S-Adenosyl-L-methionine:L-homocysteine S-methyltransferase (rxn00452_c), EC 2.1.1.10
   S-Adenosyl-L-methionine + Homocysteine -> S-Adenosyl-homocysteine + L-Methionine + H+  (cytosol)

Genes: cprv:CYPRO_0581, ank:AnaeK_3948, fto:X557_09555, ftu:FTT_0577, ftq:RO31_0955, ftm:FTM_0420, ftu:FTT_0431, ftq:RO31_0485, ftu:FTT_1748, ftu:FTT_0535c, ftu:FTT_0884c, ftu:FTT_1165c, bex:A11Q_868, ftu:FTT_0397, ftu:FTT_0149c